# Propanoate metabolism - Halorhabdus sp. SVX81
KEGG pathway hasv00640
Organism: Halorhabdus sp. SVX81 (Prokaryotes > Archaea > Methanobacteriota > Halorhabdus)
The steps and any description are KEGG's general ones. This genome's genes are matched to them by orthology.
Class: Metabolism > Carbohydrate metabolism

Reactions:
- Propanoyl-CoA <=> Propionyladenylate. Propionyladenylate + CoA <=> AMP + Propanoyl-CoA (R00926, EC 6.2.1.1). Catalysed by acetyl-CoA synthetase: acs (SVXHr_1728).
- Propionyladenylate <=> Propanoate. ATP + Propanoate <=> Diphosphate + Propionyladenylate (R01354, EC 6.2.1.1). Catalysed by acetyl-CoA synthetase: acs.
- Propanoate <=> Propanoyl-CoA. ATP + Propanoate + CoA <=> ADP + Orthophosphate + Propanoyl-CoA (R00920, EC 6.2.1.13). Catalysed by acetate---CoA ligase (ADP-forming): acdA (SVXHr_2297).
- Propanoyl-CoA => 2-Oxobutanoate. 2 Oxidized ferredoxin + 2-Oxobutanoate + CoA <=> 2 Reduced ferredoxin + Propanoyl-CoA + CO2 + 2 H+ (R01199, EC 1.2.7.1). Catalysed by pyruvate ferredoxin oxidoreductase alpha subunit: porA (SVXHr_0148), porA3 (SVXHr_1725); pyruvate ferredoxin oxidoreductase beta subunit: porB (SVXHr_0147), porB3 (SVXHr_1726); pyruvate ferredoxin oxidoreductase delta subunit: porD (SVXHr_0149); pyruvate ferredoxin oxidoreductase gamma subunit: porG (SVXHr_0150).
- Enzyme N6-(dihydrolipoyl)lysine => Enzyme N6-(lipoyl)lysine. Enzyme N6-(dihydrolipoyl)lysine + NAD+ <=> Enzyme N6-(lipoyl)lysine + NADH + H+ (R07618, EC 1.8.1.4). Catalysed by dihydrolipoyl dehydrogenase: lpd2 (SVXHr_2699).
- Succinate <=> Succinyl-CoA. ATP + Succinate + CoA <=> ADP + Orthophosphate + Succinyl-CoA (R00405, EC 6.2.1.5). Catalysed by succinyl-CoA synthetase alpha subunit: sucD (SVXHr_1135); succinyl-CoA synthetase beta subunit: sucC (SVXHr_1136).
- 2-Hydroxybutanoic acid <=> 2-Oxobutanoate. 2-Hydroxybutanoic acid + NAD+ <=> 2-Oxobutanoate + NADH + H+ (R01000, EC 1.1.1.27). Catalysed by L-lactate dehydrogenase: ldh (SVXHr_1109).
- Glycerone phosphate => Methylglyoxal. Glycerone phosphate <=> Methylglyoxal + Orthophosphate (R01016, EC 4.2.3.3). Catalysed by methylglyoxal synthase: mgsA (SVXHr_2707).

Compounds on the reference map, across all species:
Acetyl-CoA; Succinate; Thiamin diphosphate; Malonyl-CoA; Succinyl-CoA; beta-Alanine; Propanoyl-CoA; 2-Oxobutanoate; Glycerone phosphate; Propanoate; (S)-Lactate; 3-Oxopropanoate; (S)-Lactaldehyde; Propanal; Acrylic acid; Methylglyoxal; Propane-1,2-diol; (S)-Methylmalonyl-CoA; Propynoate; Lactoyl-CoA; Propenoyl-CoA; 3-Hydroxypropanoate; (R)-Methylmalonyl-CoA; Methylmalonate; 2-Methylcitrate; beta-Alanyl-CoA; Propanoyl phosphate; (Z)-But-2-ene-1,2,3-tricarboxylate; (2S,3R)-3-Hydroxybutane-1,2,3-tricarboxylate; Hydroxyacetone; 3-Hydroxypropionyl-CoA; Propane-1-ol; Propionyladenylate; 2-Hydroxybutanoic acid; 3-Oxopropionyl-CoA; (S)-Methylmalonate semialdehyde; Enzyme N6-(lipoyl)lysine; Enzyme N6-(dihydrolipoyl)lysine; 2-(alpha-Hydroxypropyl)thiamine diphosphate; Enzyme N6-(S-propyldihydrolipoyl)lysine; 2-Methyl-trans-aconitate

Related pathways:
- Glycolysis / Gluconeogenesis; Citrate cycle (TCA cycle); Glycine, serine and threonine metabolism; Cysteine and methionine metabolism; Valine, leucine and isoleucine degradation; beta-Alanine metabolism; Pyruvate metabolism; C5-Branched dibasic acid metabolism; Pantothenate and CoA biosynthesis
